One subsystem of output_orthofinder_from_IAI1 (PaulineGHG/aucomana), a genome-scale metabolic model of an organism or community that the file does not name: 3 reactions and 36 genes.

1. tagatose 6-phosphate aldolase 1
   D-tagatofuranose 1,6-bisphosphate => glycerone phosphate + D-glyceraldehyde 3-phosphate  (cytosol)
   Genes: (EcHS_A2232) or (EcHS_A3322) or (EcHS_A2231) or (EcHS_A3329)

2. glucose-specific enzyme IIA component of PTS
   an [HPr protein]-Nπ-phospho-L-histidine [cytosol] + galactitol [extracellular] => galactitol 1-phosphate [cytosol] + an [HPr]-L-histidine [cytosol]
   Genes: (EcHS_A2229) or (EcHS_A0723) or (EcHS_A4187) or (EcHS_A3894) or (EcHS_A1620) or (EcHS_A2306) or (EcHS_A3331) or (EcHS_A3397) or (EcHS_A3323) or (EcHS_A2839) or (EcHS_A3936) or (EcHS_A2840) or (EcHS_A1907) or (EcHS_A2552) or (EcHS_A1223) or (EcHS_A1696) or (EcHS_A0407) or (EcHS_A3090) or (EcHS_A3326) or (EcHS_A3330) or (EcHS_A1619) or (EcHS_A3806) or (EcHS_A2851) or (EcHS_A1820) or (EcHS_A2230) or (EcHS_A4182) or (EcHS_A4439) or (EcHS_A1819) or (EcHS_A3332) or (EcHS_A0778) or (EcHS_A4438)

3. galactitol-1-phosphate dehydrogenase, Zn-dependent and NAD(P)-binding
   galactitol 1-phosphate + NAD+ <=> keto-D-tagatose 6-phosphate + NADH + H+  (cytosol)
   Genes: EcHS_A2227

Subsystem: galactitol degradation